MUC-GLYCAN DEG in an organism or community that the file does not name
Subsystem of GCA_010669225.1 (dienerlab/2026_strain_course), a genome-scale metabolic model of an organism or community that the file does not name. It holds 45 reactions and 6 genes.

1. Galactosylglycerol galactohydrolase (rxn00819_c0), EC 3.2.1.22
   H2O + Galactosylglycerol → Glycerol + Galactose  (cytosol)
   Genes: CP048627_1_1411 or CP048627_1_210 or CP048627_1_624

2. 3-O-alpha-D-Galactosyl-1D-myo-inositol galactohydrolase (rxn00890_c0), EC 3.2.1.22
   H2O + Galactinol → Galactose + L-Inositol  (cytosol)
   Genes: CP048627_1_1411 or CP048627_1_210 or CP048627_1_624

3. Epimelibiose galactohydrolase (rxn00977_c0), EC 3.2.1.22
   H2O + Epimelibiose → Galactose + D-Mannose  (cytosol)
   Genes: CP048627_1_1411 or CP048627_1_210 or CP048627_1_624

4. glycosyl hydrolase family 35 protein (rxn01228_c0), EC 3.2.1.23
   H2O + Lactose-6-phosphate → Phosphate + LACT  (cytosol)
   Genes: CP048627_1_2133 or CP048627_1_417 or CP048627_1_422

5. Lactose galactohydrolase (rxn00816_c0), EC 3.2.1.108
   H2O + LACT → D-Glucose + Galactose  (cytosol)
   Genes: CP048627_1_2133 or CP048627_1_417 or CP048627_1_422

6. Lactose galactohydrolase (rxn15230_c0), EC 3.2.1.108
   H2O + LACT → Galactose + ALPHA-D-GLUCOSE  (cytosol)
   Genes: CP048627_1_2133 or CP048627_1_417 or CP048627_1_422

7. Melibiitol galactohydrolase (rxn02093_c0), EC 3.2.1.22
   H2O + Melibiitol → Sorbitol + Galactose  (cytosol)
   Genes: CP048627_1_1411 or CP048627_1_210 or CP048627_1_624

8. D-Galactosyl-D-galactosyl-D-glucosyl-N-acylsphingosine (rxn02492_c0), EC 3.2.1.22
   H2O + D-Galactosyl-D-galactosyl-D-glucosyl-N-acylsphingosine → Galactose + LacCer  (cytosol)
   Genes: CP048627_1_1411 or CP048627_1_210 or CP048627_1_624

9. beta-D-Galactosyl-1,4-beta-D-glucosylceramide galactohydrolase (rxn02409_c0), EC 3.2.1.23
   H2O + LacCer → beta D-Galactose + Glucocerebroside  (cytosol)
   Genes: CP048627_1_2133 or CP048627_1_417 or CP048627_1_422

10. beta-D-Galactosyl-1,4-beta-D-glucosylceramide galactohydrolase (rxn11567_c0), EC 3.2.1.23
   H2O + LacCer → Galactose + Glucocerebroside  (cytosol)
   Genes: CP048627_1_2133 or CP048627_1_417 or CP048627_1_422

11. R06099 (rxn15402_c0), EC 3.2.1.23
   H2O + LacCer → Glucocerebroside + alpha-D-Galactose  (cytosol)
   Genes: CP048627_1_2133 or CP048627_1_417 or CP048627_1_422

12. a-galactosidase (stachyose) (rxn02596_c0), EC 3.2.1.22
   H2O + Stachyose → Galactose + Melitose  (cytosol)
   Genes: CP048627_1_1411 or CP048627_1_210 or CP048627_1_624

13. Raffinose galactohydrolase (rxn00818_c0), EC 3.2.1.22
   H2O + Melitose → Sucrose + Galactose  (cytosol)
   Genes: CP048627_1_1411 or CP048627_1_210 or CP048627_1_624

14. Raffinose galactohydrolase (rxn15140_c0), EC 3.2.1.22
   H2O + Melitose → Sucrose + beta D-Galactose  (cytosol)
   Genes: CP048627_1_1411 or CP048627_1_210 or CP048627_1_624

15. Raffinose galactohydrolase (rxn15141_c0), EC 3.2.1.22
   H2O + Melitose → Sucrose + alpha-D-Galactose  (cytosol)
   Genes: CP048627_1_1411 or CP048627_1_210 or CP048627_1_624

16. alpha-galactosidase, putative / melibiase, putative / alpha-D-galactoside galactohydrolase, putative (rxn02822_c0), EC 3.2.1.22
   H2O + Digalactosylceramide ⇌ Galactose + Cerebroside  (cytosol)
   Genes: CP048627_1_1411 or CP048627_1_210 or CP048627_1_624

17. alpha-galactosidase, putative / melibiase, putative / alpha-D-galactoside galactohydrolase, putative (rxn06701_c0), EC 3.2.1.22
   H2O + DGDG ⇌ Galactose + MGDG  (cytosol)
   Genes: CP048627_1_1411 or CP048627_1_210 or CP048627_1_624

18. glycosyl hydrolase family 35 protein (rxn06751_c0), EC 3.2.1.23
   H2O + GM1 ⇌ Galactose + GM2  (cytosol)
   Genes: CP048627_1_2133 or CP048627_1_417 or CP048627_1_422

19. 3-Ketolactose galactohydrolase (rxn03273_c0), EC 3.2.1.23
   H2O + 3-Ketolactose → beta-D-Glucose + 3-Keto-beta-D-galactose  (cytosol)
   Genes: CP048627_1_2133 or CP048627_1_417 or CP048627_1_422

20. Gal-beta1->3GalNAc-beta1->4Gal-beta1->4Glc-beta1->1'Cer galactohydrolase (rxn03462_c0), EC 3.2.1.23
   H2O + GA1 → Galactose + GA2  (cytosol)
   Genes: CP048627_1_2133 or CP048627_1_417 or CP048627_1_422

21. rxn03838 (rxn03838_c0), EC 3.2.1.22
   H2O + Manninotriose → Galactose + Melibiose  (cytosol)
   Genes: CP048627_1_1411 or CP048627_1_210 or CP048627_1_624

22. melibiose galactohydrolase (rxn00817_c0), EC 3.2.1.22
   H2O + Melibiose → D-Glucose + Galactose  (cytosol)
   Genes: CP048627_1_1411 or CP048627_1_210 or CP048627_1_624

23. alpha-D-galactosidase (rxn15138_c0), EC 3.2.1.22
   H2O + Melibiose → beta-D-Glucose + alpha-D-Galactose  (cytosol)
   Genes: CP048627_1_1411 or CP048627_1_210 or CP048627_1_624

24. melibiose galactohydrolase (rxn15139_c0), EC 3.2.1.22
   H2O + Melibiose → ALPHA-D-GLUCOSE + alpha-D-Galactose  (cytosol)
   Genes: CP048627_1_1411 or CP048627_1_210 or CP048627_1_624

25. Digalactosylceramide galactohydrolase (rxn11587_c0), EC 3.2.1.22
   H2O + Digalactosylceramide → Galactose + Cerebroside  (cytosol)
   Genes: CP048627_1_1411 or CP048627_1_210 or CP048627_1_624

26. Digalactosyl-diacylglycerol galactohydrolase (rxn11609_c0), EC 3.2.1.22
   H2O + DGDG → Galactose + MGDG  (cytosol)
   Genes: CP048627_1_1411 or CP048627_1_210 or CP048627_1_624

27. D-Galactosyl-N-acetyl-D-galactosaminyl-(N-acetylneuraminyl)-D- galactosyl-D-glucosylceramide galactohydrolase (rxn11612_c0), EC 3.2.1.23
   H2O + GM1 → Galactose + GM2  (cytosol)
   Genes: CP048627_1_2133 or CP048627_1_417 or CP048627_1_422

28. Galactosylglycerol galactohydrolase (rxn15142_c0), EC 3.2.1.22
   H2O + Galactosylglycerol → Glycerol + beta D-Galactose  (cytosol)
   Genes: CP048627_1_1411 or CP048627_1_210 or CP048627_1_624

29. Galactosylglycerol galactohydrolase (rxn15143_c0), EC 3.2.1.22
   H2O + Galactosylglycerol → Glycerol + alpha-D-Galactose  (cytosol)
   Genes: CP048627_1_1411 or CP048627_1_210 or CP048627_1_624

30. 1-alpha-D-Galactosyl-myo-inositol galactohydrolase (rxn15152_c0), EC 3.2.1.22
   H2O + Galactinol → L-Inositol + beta D-Galactose  (cytosol)
   Genes: CP048627_1_1411 or CP048627_1_210 or CP048627_1_624

31. 1-alpha-D-Galactosyl-myo-inositol galactohydrolase (rxn15153_c0), EC 3.2.1.22
   H2O + Galactinol → L-Inositol + alpha-D-Galactose  (cytosol)
   Genes: CP048627_1_1411 or CP048627_1_210 or CP048627_1_624

32. Epimelibiose galactohydrolase (rxn15179_c0), EC 3.2.1.22
   H2O + Epimelibiose → alpha-D-Galactose + ALPHA-D-MANNOSE  (cytosol)
   Genes: CP048627_1_1411 or CP048627_1_210 or CP048627_1_624

33. Melibiitol galactohydrolase (rxn15379_c0), EC 3.2.1.22
   H2O + Melibiitol → Sorbitol + beta D-Galactose  (cytosol)
   Genes: CP048627_1_1411 or CP048627_1_210 or CP048627_1_624

34. Melibiitol galactohydrolase (rxn15380_c0), EC 3.2.1.22
   H2O + Melibiitol → Sorbitol + alpha-D-Galactose  (cytosol)
   Genes: CP048627_1_1411 or CP048627_1_210 or CP048627_1_624

35. R03634 (rxn15417_c0), EC 3.2.1.22
   H2O + Stachyose → Melitose + beta D-Galactose  (cytosol)
   Genes: CP048627_1_1411 or CP048627_1_210 or CP048627_1_624

36. R03634 (rxn15418_c0), EC 3.2.1.22
   H2O + Stachyose → Melitose + alpha-D-Galactose  (cytosol)
   Genes: CP048627_1_1411 or CP048627_1_210 or CP048627_1_624

37. Digalactosylceramide galactohydrolase (rxn15444_c0), EC 3.2.1.22
   H2O + Digalactosylceramide → beta D-Galactose + Cerebroside  (cytosol)
   Genes: CP048627_1_1411 or CP048627_1_210 or CP048627_1_624

38. Digalactosylceramide galactohydrolase (rxn15445_c0), EC 3.2.1.22
   H2O + Digalactosylceramide → Cerebroside + alpha-D-Galactose  (cytosol)
   Genes: CP048627_1_1411 or CP048627_1_210 or CP048627_1_624

39. Digalactosyl-diacylglycerol galactohydrolase (rxn15468_c0), EC 3.2.1.22
   H2O + 2,3-Di-O-acyl-1-O-(6-O-alpha-D-galactosyl-beta-D-galactosyl)-D- glycerol → beta D-Galactose + MGDG  (cytosol)
   Genes: CP048627_1_1411 or CP048627_1_210 or CP048627_1_624

40. Digalactosyl-diacylglycerol galactohydrolase (rxn15469_c0), EC 3.2.1.22
   H2O + 2,3-Di-O-acyl-1-O-(6-O-alpha-D-galactosyl-beta-D-galactosyl)-D- glycerol → MGDG + alpha-D-Galactose  (cytosol)
   Genes: CP048627_1_1411 or CP048627_1_210 or CP048627_1_624

41. D-Galactosyl-N-acetyl-D-galactosaminyl-(N-acetylneuraminyl)-D- galactosyl-D-glucosylceramide galactohydrolase (rxn15483_c0), EC 3.2.1.23
   H2O + GM1 → beta D-Galactose + GM2  (cytosol)
   Genes: CP048627_1_2133 or CP048627_1_417 or CP048627_1_422

42. D-Galactosyl-N-acetyl-D-galactosaminyl-(N-acetylneuraminyl)-D- galactosyl-D-glucosylceramide galactohydrolase (rxn15484_c0), EC 3.2.1.23
   H2O + GM1 → GM2 + alpha-D-Galactose  (cytosol)
   Genes: CP048627_1_2133 or CP048627_1_417 or CP048627_1_422

43. Gal-beta1->3GalNAc-beta1->4Gal-beta1->4Glc-beta1->1'Cer galactohydrolase (rxn15513_c0), EC 3.2.1.23
   H2O + GA1 → beta D-Galactose + GA2  (cytosol)
   Genes: CP048627_1_2133 or CP048627_1_417 or CP048627_1_422

44. Gal-beta1->3GalNAc-beta1->4Gal-beta1->4Glc-beta1->1'Cer galactohydrolase (rxn15514_c0), EC 3.2.1.23
   H2O + GA1 → GA2 + alpha-D-Galactose  (cytosol)
   Genes: CP048627_1_2133 or CP048627_1_417 or CP048627_1_422

45. R05549 (rxn15541_c0), EC 3.2.1.22
   H2O + Manninotriose → Melibiose + alpha-D-Galactose  (cytosol)
   Genes: CP048627_1_1411 or CP048627_1_210 or CP048627_1_624

Genes: CP048627_1_2133, CP048627_1_417, CP048627_1_422, CP048627_1_1411, CP048627_1_210, CP048627_1_624